BiGGr 562_61488: Threonine and Lysine Metabolism
Organism: Escherichia coli (genome 562.61488)
19 reactions and 25 genes.
The model file names no subsystems; reactions are grouped by the subsystem or pathway that their identifiers have in BiGG, VMH, KEGG or MetaCyc, so a group may be only a fragment of its pathway.

reaction | equation | compartment | EC | gene rule | PMID
succinyl-diaminopimelate desuccinylase | H2O + N-(3-carboxylatopropionyl)-LL-2,6-diaminopimelate(2-) -> (2S,6S)-2,6-diaminopimelic acid dizwitterion + succinate(2-) | cytosol | 3.5.1.18 | EEGBOGML_03579 | -
diaminopimelate epimerase | (2S,6S)-2,6-diaminopimelic acid dizwitterion <-> meso-2,6-diaminopimelic acid dizwitterion | cytosol | 5.1.1.7 | EEGBOGML_00085 | -
diaminopimelate decarboxylase | meso-2,6-diaminopimelic acid dizwitterion + hydron -> CO2 + L-lysinium(1+) | cytosol | 4.1.1.20 | EEGBOGML_03997 | -
lysine 2,3-aminomutase | L-lysinium(1+) <-> (3S)-3,6-diammoniohexanoate | cytosol | 5.4.3.2 | EEGBOGML_00464 | -
lysine decarboxylase | hydron + L-lysinium(1+) -> cadaverine(2+) + CO2 | cytosol | 4.1.1.18 | EEGBOGML_00948 or EEGBOGML_00449 | -
homoserine kinase | ATP(4-) + L-homoserine -> ADP(3-) + hydron + O-phosphonato-L-homoserine(2-) | cytosol | 2.7.1.39 | EEGBOGML_00755 | -
aspartate kinase | L-aspartate(1-) + ATP(4-) <-> 4-phosphonato-L-aspartic acid(2-) + ADP(3-) | cytosol | 2.7.2.4 | EEGBOGML_00754 or EEGBOGML_00231 or EEGBOGML_00330 | -
aspartate-semialdehyde dehydrogenase | L-aspartic acid 4-semialdehyde + NADP(3-) + phosphate <-> 4-phosphonato-L-aspartic acid(2-) + hydron + NADPH(4-) | cytosol | 1.2.1.11 | EEGBOGML_04702 | -
dihydrodipicolinate reductase (NADPH) | (S)-2,3-dihydrodipicolinate(2-) + hydron + NADPH(4-) -> NADP(3-) + (S)-2,3,4,5-tetrahydrodipicolinate(2-) | cytosol | 1.3.1.26 | EEGBOGML_00787 | -
homoserine dehydrogenase (NADPH) | L-homoserine + NADP(3-) <-> L-aspartic acid 4-semialdehyde + hydron + NADPH(4-) | cytosol | 1.1.1.3 | EEGBOGML_00231 or EEGBOGML_00754 | -
dihydrodipicolinate synthase | L-aspartic acid 4-semialdehyde + pyruvate -> (S)-2,3-dihydrodipicolinate(2-) + 2 H2O + hydron | cytosol | - | EEGBOGML_03587 | -
L-allo-threonine dehydrogenase | L-allothreonine zwitterion + NADP(3-) <-> L-2-amino-3-oxobutanoic acid + hydron + NADPH(4-) | cytosol | 1.1.1.381 | EEGBOGML_02466 | -
L-2-amino-3-oxobutanoate decarboxylation (spontaneous) | L-2-amino-3-oxobutanoic acid + hydron -> ammonioacetone + CO2 | cytosol | 1.1.1.381 | none (spontaneous) | -
aminopropanol dehydrogenase reversible | ammonioacetone + hydron + NADH(2-) <-> (2R)-2-hydroxypropylammonium + NAD(1-) | cytosol | 1.1.1.75, 2.3.1.37 | EEGBOGML_00238 | -
tetrahydrodipicolinate succinylase | H2O + succinyl-CoA(5-) + (S)-2,3,4,5-tetrahydrodipicolinate(2-) -> coenzyme A(4-) + L-2-succinylamino-6-oxoheptanedioate(3-) | cytosol | 2.3.1.117 | EEGBOGML_00927 | -
succinyldiaminopimelate transaminase | 2-oxoglutarate(2-) + N-(3-carboxylatopropionyl)-LL-2,6-diaminopimelate(2-) <-> L-glutamate(1-) + L-2-succinylamino-6-oxoheptanedioate(3-) | cytosol | 2.6.1.17 | EEGBOGML_04632 or EEGBOGML_02729 or EEGBOGML_02224 or EEGBOGML_03839 or EEGBOGML_03144 | -
phospho-L-threonine phosphatase (periplasmic) | H2O + O-phosphonato-L-threonine(2-) -> phosphate + L-threonine zwitterion | periplasm | 3.1.3 | EEGBOGML_00362 or EEGBOGML_01139 | -
L-allo-Threonine Aldolase | L-allothreonine zwitterion -> acetaldehyde + glycine | cytosol | - | EEGBOGML_03667 or EEGBOGML_01652 | -
Threonine aldolase | L-threonine zwitterion -> acetaldehyde + glycine | cytosol | 4.1.2.48, 4.1.2.5 | EEGBOGML_03667 or EEGBOGML_01652 | -